Heme synthesis in Escherichia coli P0304816 13
Subsystem of AGORA2 Escherichia coli P0304816 13, a genome-scale metabolic model of Escherichia coli P0304816 13, version 2.01. It holds 9 reactions and 8 genes.

1. Ferrochelatase, Cytosol
   Fe2+ + Protoporphyrin → 2 H+ + Protoheme  (cytosol)
   Genes: ECP030481613_RS21745

2. Heme O synthase, EC 2.5.1.-
   Farnesyl diphosphate + H2O + Protoheme → Heme O + Diphosphate  (cytosol)
   Genes: ECP030481613_RS21975

3. glutamate-1-semialdehyde aminotransferase, EC 5.4.3.8
   L-Glutamate 1-semialdehyde ⇌ 5-Amino-4-oxopentanoate  (cytosol)
   Genes: ECP030481613_RS23250

4. Porphobilinogen Synthase, EC 4.2.1.24
   2 5-Amino-4-oxopentanoate → 2 H2O + H+ + Porphobilinogen  (cytosol)
   Genes: ECP030481613_RS22255

5. Hydroxymethylbilane Synthase, EC 2.5.1.61, 4.3.1.8
   H2O + 4 Porphobilinogen → Hydroxymethylbilane + 4 Ammonium  (cytosol)
   Genes: ECP030481613_RS04825

6. Uroporphyrinogen-Iii Synthase, EC 4.2.1.75
   Hydroxymethylbilane → H2O + Uroporphyrinogen III  (cytosol)
   Genes: ECP030481613_RS04830

7. Uroporphyrinogen Decarboxylase (Uroporphyrinogen Iii), EC 4.1.1.37
   4 H+ + Uroporphyrinogen III → 4 CO2 + Coproporphyrinogen III  (cytosol)
   Genes: ECP030481613_RS03885

8. Coproporphyrinogen Oxidase (O2 Required), EC 1.3.3.3
   Coproporphyrinogen III + 2 H+ + O2 → 2 CO2 + 2 H2O + Protoporphyrinogen IX  (cytosol)
   Genes: ECP030481613_RS11945

9. uroporphyrinogen decarboxylase (uroporphyrinogen I), EC 4.1.1.37
   UroporphyrinogenI + 4 H+ → 4 CO2 + Coproporphyrinogen I  (cytosol)
   Genes: ECP030481613_RS03885